Skeletal Muscle ['T1(81405)'] (ACabbia/tissueModels-distance): genome-scale metabolic model of an organism or community that the file does not name
File SKM_UT_09.xml in the GitHub repository ACabbia/tissueModels-distance.

The model has 3299 reactions, 2449 metabolites and 1233 genes. Metabolites by compartment: cytoplasm 722, mitochondrion 580, peroxisome 314, extracellular space 302, endoplasmic reticulum 228, Golgi apparatus 131, lysosome 116, nucleus 55, mitochondrial intermembrane space 1.
The model file names no subsystems; reactions are grouped by the subsystem or pathway that their identifiers have in BiGG, VMH, KEGG or MetaCyc, so a group may be only a fragment of its pathway.

Subsystems (reactions, genes):
- Transport, extracellular: 609, 144
- Fatty acid oxidation: 433, 64
- Reactions with no subsystem: 238, 180
- Exchange and demand reactions: 145, 0
- Exchange/demand reaction: 128, 0
- Transport, Mitochondrial: 100, 27
- EICOSANOID METABOLISM: 91, 43
- Transport, Peroxisomal: 82, 9
- Carnitine shuttle: 80, 6
- Nucleotides: 64, 30
- Transport, Endoplasmic Reticular: 64, 7
- Keratan sulfate degradation: 60, 10
- Keratan sulfate biosynthesis: 59, 21
- Transport: 53, 22
- N-Glycan biosynthesis: 48, 18
- Nucleotide Salvage Pathway: 45, 78
- Valine, leucine, and isoleucine metabolism: 32, 36
- Inositol phosphate metabolism: 32, 55
- Bile acid synthesis: 29, 25
- Sphingolipid metabolism: 28, 31
- Fatty acid activation: 28, 8
- Drug metabolism: 28, 14
- Transport, Lysosomal: 27, 23
- Cholesterol metabolism: 26, 15
- Glycolysis / Gluconeogenesis: 24, 50
- Glycerophospholipid metabolism: 24, 50
- Transport, Golgi Apparatus: 24, 6
- Tyrosine metabolism: 23, 29
- Alternate Carbon Metabolism: 23, 45
- Bile Acid Biosynthesis: 22, 13
- Transport, Nuclear: 22, 0
- Glycosylphosphatidylinositol (GPI)-anchor biosynthesis: 21, 18
- Cofactor and Prosthetic Group Biosynthesis: 20, 22
- Fatty Acid Metabolism: 18, 9
- ANDROGEN AND ESTROGEN SYNTHESIS AND METABOLISM: 18, 5
- Cysteine Metabolism: 16, 12
- Citric Acid Cycle: 15, 24
- Folate Metabolism: 15, 17
- Ubiquinone Biosynthesis: 14, 4
- Arginine and proline metabolism: 14, 11
- Pyruvate metabolism: 14, 36
- Aminosugar metabolism: 14, 19
- Starch and sucrose metabolism: 14, 18
- Arachidonic acid metabolism: 14, 9
- Tryptophan metabolism: 13, 20
- Fatty acid oxidation, peroxisome: 13, 7
- Fructose and mannose metabolism: 12, 17
- PHOSPHATIDYLINOSITOL PHOSPHATE METABOLISM: 12, 12
- N-Glycan Degradation: 11, 10
- Fatty acid elongation: 11, 7
- Fatty acid synthesis: 11, 10
- beta-Alanine metabolism: 9, 18
- Pyrimidine catabolism: 9, 9
- Purine and Pyrimidine Biosynthesis: 9, 10
- Triacylglycerol Synthesis: 9, 24
- Alanine and Aspartate Metabolism: 9, 11
- Urea cycle/amino group metabolism: 9, 13
- Pentose phosphate pathway: 9, 10
- NAD Metabolism: 9, 9
- Oxidative Phosphorylation: 8, 100
- Blood Group Biosynthesis: 7, 5
- ROS Detoxification: 7, 4
- O-Glycan biosynthesis: 7, 20
- COA SYNTHESIS: 7, 9
- Purine catabolism: 7, 13
- Pyrimidine synthesis: 7, 6
- Propanoate metabolism: 6, 16
- Lysine metabolism: 6, 6
- Pentose and glucuronate interconversions: 6, 4
- Methionine and cysteine metabolism: 6, 12
- Steroid biosynthesis: 6, 7
- Cell Envelope Biosynthesis: 6, 12
- Glutathione metabolism: 6, 10
- Steroid Metabolism: 6, 9
- Glutamate metabolism: 5, 7
- Purine metabolism: 5, 7
- Methylglyoxal Metabolism: 5, 6
- Heme Biosynthesis: 5, 3
- Galactose metabolism: 5, 8
- Glycine and Serine Metabolism: 5, 4
- Hyaluronan metabolism: 5, 7
- Phenylalanine metabolism: 5, 11
- VITAMIN A METABOLISM: 5, 13
- Nucleotide interconversion: 5, 8
- TETRAHYDROBIOPTERIN METABOLISM: 5, 5
- Xenobiotics metabolism: 5, 1
- Glycine, serine and threonine metabolism: 4, 6
- Limonene and pinene degradation: 4, 5
- Glyoxylate and dicarboxylate metabolism: 4, 9
- Histidine metabolism: 4, 12
- Vitamin B6 metabolism: 4, 1
- UREA CYCLE: 4, 2
- Squalene and cholesterol synthesis: 4, 4
- Butanoate metabolism: 3, 9
- R Group Synthesis: 3, 0
- Tyrosine, Tryptophan, and Phenylalanine Metabolism: 3, 3
- Pyrimidine metabolism: 3, 3
- CoA Catabolism: 3, 8
- Heparan sulfate degradation: 3, 1
- Glycosphingolipid metabolism: 3, 1
- Membrane Lipid Metabolism: 2, 3
- Aminosugars metabolism: 2, 2
- Heme Degradation: 2, 4
- Taurine and hypotaurine metabolism: 2, 2
- Ascorbate and aldarate metabolism: 2, 3
- Tetrahydrobiopterin: 2, 2
- C5-Branched dibasic acid metabolism: 2, 3
- Anaplerotic Reactions: 2, 3
- Methionine Metabolism: 2, 4
- Vitamin D: 2, 0
- VITAMIN D METABOLISM: 2, 1
- LINOLEATE METABOLISM: 2, 1
- Murein Recycling: 1, 1
- Vitamin B2 metabolism: 1, 4
- Nucleotide Metabolism: 1, 2
- Polyprenyl Metabolism: 1, 0
- Methane metabolism: 1, 1
- Proline Metabolism: 1, 0
- Glyoxylate Metabolism: 1, 1
- Nitrogen metabolism: 1, 10
- Tyr, Phe, Trp Biosynthesis: 1, 1
- CoA Biosynthesis: 1, 1
- Redox Metabolism: 1, 2
- Alternate Carbon and Nitrogen source, Dipeptide Metabolism: 1, 1
- Porphyrin and chlorophyll metabolism: 1, 1
- Transport, Glycosomal: 1, 0
- D-Alanine metabolism: 1, 2